One subsystem of agita_genomic (mishakula-group/Dechloromonas_agitata_GSM), a genome-scale metabolic model of an organism or community that the file does not name: 9 reactions and 7 genes.

1. Phosphoenolpyruvate:UDP-N-acetyl-D-glucosamine 1-carboxyvinyl-transferase, EC 2.5.1.7
   Phosphoenolpyruvate-c0 + UDP-N-acetylglucosamine-c0 => Phosphate-c0 + UDP-N-acetylglucosamine enolpyruvate-c0  (cytosol)
   Genes: NZ_KI912532_1_1772876_1774108

2. UDP-N-acetylmuramate:NADP+ oxidoreductase, EC 1.3.1.98, 1.1.1.158
   H+-c0 + NADPH-c0 + UDP-N-acetylglucosamine enolpyruvate-c0 => NADP-c0 + UDP-MurNAc-c0  (cytosol)
   Genes: NZ_KI912532_1_834036_835031

3. UDP-N-acetylmuramate:NADP+ oxidoreductase, EC 1.3.1.98, 1.1.1.158
   NAD-c0 + UDP-MurNAc-c0 => H+-c0 + NADH-c0 + UDP-N-acetylglucosamine enolpyruvate-c0  (cytosol)
   Genes: NZ_KI912532_1_834036_835031 Closed in the default model.

4. UDP-N-acetylmuramate:L-alanine ligase (ADP-forming), EC 6.3.2.8
   ATP-c0 + L-Alanine-c0 + UDP-MurNAc-c0 => Phosphate-c0 + H+-c0 + ADP-c0 + UDP-N-acetylmuramoyl-L-alanine-c0  (cytosol)
   Genes: NZ_KI912532_1_1689331_1690701

5. UDP-N-acetylmuramoyl-L-alanine:D-glutamate ligase(ADP-forming), EC 6.3.2.9
   ATP-c0 + D-Glutamate-c0 + UDP-N-acetylmuramoyl-L-alanine-c0 => Phosphate-c0 + H+-c0 + ADP-c0 + UDP-N-acetylmuramoyl-L-alanyl-D-glutamate-c0  (cytosol)
   Genes: NZ_KI912532_1_1685788_1687110

6. UDP-N-acetylmuramoyl-L-alanyl-D-glutamate:L-lysine gamma-ligase (ADP-forming), EC 6.3.2.7
   ATP-c0 + L-Lysine-c0 + UDP-N-acetylmuramoyl-L-alanyl-D-glutamate-c0 => Phosphate-c0 + H+-c0 + ADP-c0 + UDP-N-acetylmuramoyl-L-alanyl-D-glutamyl-L-lysine-c0  (cytosol)
   Genes: NZ_KI912532_1_1681850_1683277

7. UDP-N-acetylmuramoyl-L-alanyl-D-glutamyl-L-lysine:alanyl-D-alanine ligase (ADP-forming), EC 6.3.2.10
   ATP-c0 + Ala-Ala-c0 + UDP-N-acetylmuramoyl-L-alanyl-D-glutamyl-L-lysine-c0 => Phosphate-c0 + H+-c0 + ADP-c0 + UDP-N-acetylmuramoyl-L-alanyl-D-glutamyl-L-lysyl-D-alanyl-D-alanine-c0  (cytosol)
   Genes: NZ_KI912532_1_1683355_1684656

8. D-alanine:D-alanine ligase (ADP-forming), EC 6.3.2.4
   ATP-c0 + 2 D-Alanine-c0 => Phosphate-c0 + H+-c0 + ADP-c0 + Ala-Ala-c0  (cytosol)
   Genes: NZ_KI912532_1_1690722_1691612

9. UDP-N-acetylmuramoyl-L-alanyl-D-glutamyl-meso-2,6-diaminoheptanedioate:D-alanyl-D-alanine ligase(ADP-forming), EC 6.3.2.10
   ATP-c0 + Ala-Ala-c0 + UDP-N-acetylmuramoyl-L-alanyl-D-gamma-glutamyl-meso-2-6-diaminopimelate => Phosphate-c0 + H+-c0 + ADP-c0 + UDP-N-acetylmuramoyl-L-alanyl-D-glutamyl-6-carboxy-L-lysyl-D-alanyl- D-alanine-c0  (cytosol)
   Genes: NZ_KI912532_1_1683355_1684656

Subsystem: UDP-N-acetylmuramoyl-pentapeptide biosynthesis II (lysine-containing)